ophiobolin F biosynthesis in Malus domestica
Subsystem of Malus_domestica_SEED_model (dengxiao01/model_contorl), a genome-scale metabolic model of Malus domestica. It holds 3 reactions and 5 genes.
The model file names no subsystems; reactions are grouped by the subsystem or pathway that their identifiers have in BiGG, VMH, KEGG or MetaCyc, so a group may be only a fragment of its pathway.

reaction | equation | compartment | EC | gene rule | PMID
rxn05287_d0: geranylgeranyl diphosphate isopentenyl diphosphate transtransferase d0 | Isopentenyldiphosphate + Geranylgeranyl diphosphate => PPi + H+ + pendp | stroma_0 | 2.5.1.81 | MDP0000619097 or MDP0000311726 or MDP0000279433 or MDP0000743454 or MDP0000146992 | -
rxn05287_m0: geranylgeranyl diphosphate isopentenyl diphosphate transtransferase m0 | Isopentenyldiphosphate + Geranylgeranyl diphosphate => PPi + H+ + pendp | mitochondria_0 | 2.5.1.81 | MDP0000619097 or MDP0000311726 or MDP0000279433 or MDP0000743454 or MDP0000146992 | -
rxn05287_r0: geranylgeranyl diphosphate isopentenyl diphosphate transtransferase r0 | Isopentenyldiphosphate + Geranylgeranyl diphosphate => PPi + H+ + pendp | endoplasmic_Reticulum_0 | 2.5.1.81 | MDP0000619097 or MDP0000311726 or MDP0000279433 or MDP0000743454 or MDP0000146992 | -